# Cardiolipin Biosynthesis CL(18:4(6Z,9Z,12Z,15Z)/20:3(11Z,14Z,17Z)/16:1(9Z)/20:3(11Z,14Z,17Z)) (SMP0248255)

Organism: Homo sapiens
Category: Metabolic

## Summary
Cardiolipin (CL) is an important component of the inner mitochondrial membrane where it constitutes about 20% of the total lipid composition. It is essential for the optimal function of numerous enzymes that are involved in mitochondrial energy metabolism (Wikipedia). Cardiolipin biosynthesis occurs mainly in the mitochondria, but there also exists an alternative synthesis route for CDP-diacylglycerol that takes place in the endoplasmic reticulum. This second route may supplement this pathway. All membrane-localized enzymes are coloured dark green in the image. First, dihydroxyacetone phosphate (or glycerone phosphate) from glycolysis is used by the cytosolic enzyme glycerol-3-phosphate dehydrogenase [NAD(+)] to synthesize sn-glycerol 3-phosphate. Second, the mitochondrial outer membrane enzyme glycerol-3-phosphate acyltransferase esterifies an acyl-group to the sn-1 position of sn-glycerol 3-phosphate to form 1-acyl-sn-glycerol 3-phosphate (lysophosphatidic acid or LPA). Third, the enzyme 1-acyl-sn-glycerol-3-phosphate acyltransferase converts LPA into phosphatidic acid (PA or 1,2-diacyl-sn-glycerol 3-phosphate) by esterifying an acyl-group to the sn-2 position of the glycerol backbone. PA is then transferred to the inner mitochondrial membrane to continue cardiolipin synthesis. Fourth, magnesium-dependent phosphatidate cytidylyltransferase catalyzes the conversion of PA into CDP-diacylglycerol. Fifth, CDP-diacylglycerol--glycerol-3-phosphate 3-phosphatidyltransferase synthesizes phosphatidylglycerophosphate (PGP). Sixth, phosphatidylglycerophosphatase and protein-tyrosine phosphatase dephosphorylates PGP to form phosphatidylglycerol (PG). Last, cardiolipin synthase catalyzes the synthesis of cardiolipin by transferring a phosphatidyl group from a second CDP-diacylglycerol to PG. It requires a divalent metal cation cofactor.

## Reactions among these elements
1. Dihydroxyacetone phosphate + NADH => Glycerol 3-phosphate + NAD; catalysed by Glycerol-3-phosphate dehydrogenase [NAD(+)], cytoplasmic (GPD1)
2. Stearidonoyl-CoA + Glycerol 3-phosphate => Coenzyme A + LysoPA(18:4(6Z,9Z,12Z,15Z)/0:0); catalysed by Glycerol-3-phosphate acyltransferase (GPAM)

## Proteins
Glycerol-3-phosphate dehydrogenase [NAD(+)], cytoplasmic (GPD1, P21695); 1-Acyl-sn-glycerol-3-phosphate acyltransferase epsilon (AGPAT5, Q9NUQ2); Phosphatidate cytidylyltransferase 2 (CDS2, O95674); CDP-diacylglycerol--glycerol-3-phosphate 3-phosphatidyltransferase, mitochondrial (PGS1, Q32NB8); Phosphatidylglycerophosphatase and protein-tyrosine phosphatase 1 (PTPMT1, Q8WUK0); Cardiolipin synthase (CRLS1, Q9UJA2); Glycerol-3-phosphate acyltransferase

## Genes in the diagram
GPAM

## Metabolites
Coenzyme A; Cytidine monophosphate; Cytidine triphosphate; Dihydroxyacetone phosphate; Eicosatrienoyl-CoA; Glycerol 3-phosphate; Hydrogen Ion; LysoPA(18:4(6Z,9Z,12Z,15Z)/0:0); NAD; NADH; PG(16:0/16:0); Phosphate; Pyrophosphate; Stearidonoyl-CoA; Water

## References
PMID 16678169, PMID 21173190, PMID 22409430, PMID 16460752, PMID 24549054, PMID 7772607, PMID 14702039, PMID 17974005